filtered-Reactions.tbl (DriesClose/Validation-PaRMMoSaHN): pectin degradation II
Organism: an organism or community that the file does not name
4 reactions and 4 genes.

1. D-glucuronate aldose-ketose-isomerase (rxn01080_c0), EC 5.3.1.12
   Glucuronate <-> D-Fructuronate  (cytosol)
   Genes: EGBHEG_00405 or EGBHEG_07780 or EGBHEG_11005 or EGBHEG_26350

2. D-glucuronate aldose-ketose-isomerase (rxn15213_c0), EC 5.3.1.12
   beta-D-Glucuronic acid <-> D-Fructuronate  (cytosol)
   Genes: EGBHEG_00405 or EGBHEG_07780 or EGBHEG_11005 or EGBHEG_26350

3. D-Galacturonate aldose-ketose-isomerase (rxn01457_c0), EC 5.3.1.12
   D-Galacturonate <-> D-Tagaturonate  (cytosol)
   Genes: EGBHEG_00405 or EGBHEG_07780 or EGBHEG_11005 or EGBHEG_26350

4. D-Galacturonate aldose-ketose-isomerase (rxn15293_c0), EC 5.3.1.12
   galacturonate <-> D-Tagaturonate  (cytosol)
   Genes: EGBHEG_00405 or EGBHEG_07780 or EGBHEG_11005 or EGBHEG_26350